Cardiolipin Biosynthesis CL(i-16:0/i-16:0/18:2(9Z,11Z)/24:0) (PW546144)

Organism: Mus musculus
Category: Metabolic
Propagated by homology from PW466746

Reactions among these elements
1. Dihydroxyacetone phosphate + NADH => Glycerol 3-phosphate + NAD; enzyme: Glycerol-3-phosphate dehydrogenase [NAD(+)], cytoplasmic (Gpd1)

Proteins
Glycerol-3-phosphate dehydrogenase [NAD(+)], cytoplasmic (Gpd1, P13707); Glycerol-3-phosphate dehydrogenase [NAD(+)], cytoplasmic (Gpd1, Q5DTS5); 1-Acyl-sn-glycerol-3-phosphate acyltransferase epsilon (Agpat5, Q9D1E8); 1-acyl-sn-glycerol-3-phosphate acyltransferase epsilon (Agpat5, Q8CGN6); Phosphatidate cytidylyltransferase 2 (Cds2, Q99L43); Phosphatidate cytidylyltransferase 2 (Cds2, Q6NSU1); CDP-diacylglycerol--glycerol-3-phosphate 3-phosphatidyltransferase, mitochondrial (Pgs1, Q8BHF7); CDP-diacylglycerol--glycerol-3-phosphate 3-phosphatidyltransferase, mitochondrial (Pgs1, Q8R4R7); Phosphatidylglycerophosphatase and protein-tyrosine phosphatase 1 (Ptpmt1, Q66GT5); Phosphatidylglycerophosphatase and protein-tyrosine phosphatase 1 (Ptpmt1, Q9D622); Glycerol-3-phosphate acyltransferase; Cardiolipin synthase

Genes in the diagram
Gpam, Crls1

Metabolites
CDP-DG(i-16:0/i-16:0); Coenzyme A; Cytidine monophosphate; Cytidine triphosphate; Dihydroxyacetone phosphate; Glycerol 3-phosphate; Hydrogen Ion; Isohexadecanoyl-CoA; NAD; NADH; PG(16:0/16:0); Phosphate; Pyrophosphate; Water

Summary
Cardiolipin (CL) is an important component of the inner mitochondrial membrane where it constitutes about 20% of the total lipid composition. It is essential for the optimal function of numerous enzymes that are involved in mitochondrial energy metabolism (Wikipedia). Cardiolipin biosynthesis occurs mainly in the mitochondria, but there also exists an alternative synthesis route for CDP-diacylglycerol that takes place in the endoplasmic reticulum. This second route may supplement this pathway. All membrane-localized enzymes are coloured dark green in the image. First, dihydroxyacetone phosphate (or glycerone phosphate) from glycolysis is used by the cytosolic enzyme glycerol-3-phosphate dehydrogenase [NAD(+)] to synthesize sn-glycerol 3-phosphate. Second, the mitochondrial outer membrane enzyme glycerol-3-phosphate acyltransferase esterifies an acyl-group to the sn-1 position of sn-glycerol 3-phosphate to form 1-acyl-sn-glycerol 3-phosphate (lysophosphatidic acid or LPA). Third, the enzyme 1-acyl-sn-glycerol-3-phosphate acyltransferase converts LPA into phosphatidic acid (PA or 1,2-diacyl-sn-glycerol 3-phosphate) by esterifying an acyl-group to the sn-2 position of the glycerol backbone. PA is then transferred to the inner mitochondrial membrane to continue cardiolipin synthesis. Fourth, magnesium-dependent phosphatidate cytidylyltransferase catalyzes the conversion of PA into CDP-diacylglycerol. Fifth, CDP-diacylglycerol--glycerol-3-phosphate 3-phosphatidyltransferase synthesizes phosphatidylglycerophosphate (PGP). Sixth, phosphatidylglycerophosphatase and protein-tyrosine phosphatase dephosphorylates PGP to form phosphatidylglycerol (PG). Last, cardiolipin synthase catalyzes the synthesis of cardiolipin by transferring a phosphatidyl group from a second CDP-diacylglycerol to PG. It requires a divalent metal cation cofactor.